Gut microbiome atlas model msp_0276: Terpenoid backbone biosynthesis
Organism: Flavonifractor sp. An10 (metagenomic species pangenome msp_0276)
16 reactions.
The model file names no subsystems; reactions are grouped by the subsystem or pathway that their identifiers have in BiGG, VMH, KEGG or MetaCyc, so a group may be only a fragment of its pathway.

reaction | equation | compartment | EC | gene rule | PMID
rxn01500: (R)-Mevalonate:NAD+ oxidoreductase (CoA-acetylating) | 2 NAD + CoA + Mevalonic acid <=> 2 NADH + 2 H+ + HMG-CoA | cytosol | 1.1.1.88 | - | -
rxn02322: ATP:(R)-5-phosphomevalonate phosphotransferase | ATP + 5-phosphomevalonate <=> ADP + 5-diphosphomevalonate | cytosol | 2.7.4.2 | - | -
rxn00829: ATP:(R)-5-diphosphomevalonate carboxy-lyase (dehydrating) | ATP + 5-diphosphomevalonate => ADP + Phosphate + CO2 + Isopentenyldiphosphate | cytosol | 4.1.1.33 | - | -
rxn00830: Isopentenyl-diphosphate delta3-delta2-isomerase | Isopentenyldiphosphate <=> DMAPP | cytosol | 5.3.3.2 | - | -
rxn01213: Dimethylallyl-diphosphate:isopentenyl-diphosphate | Isopentenyldiphosphate + DMAPP => PPi + Geranyldiphosphate | cytosol | 2.5.1.1, 2.5.1.10, 2.5.1.29 | - | -
rxn01466: Geranyl-diphosphate:isopentenyl-diphosphate geranyltrans-transferase | Isopentenyldiphosphate + Geranyldiphosphate => PPi + Farnesyldiphosphate | cytosol | 2.5.1.1, 2.5.1.10, 2.5.1.29 | - | -
rxn01486: trans,trans-Farnesyl-diphosphate:isopentenyl-diphosphate | Isopentenyldiphosphate + Farnesyldiphosphate => PPi + Geranylgeranyl diphosphate | cytosol | 2.5.1.29 | - | -
rxn10785: decaprenyl synthase | 7 Isopentenyldiphosphate + Farnesyldiphosphate => 7 PPi + all trans Decaprenyl diphosphate | cytosol | 2.5.1.91 | - | -
rxn04308: di-trans,poly-cis-Decaprenyl-diphosphate:isopentenyl-diphosphate | 7 Isopentenyldiphosphate + trans,trans,cis-Geranylgeranyl diphosphate => 7 PPi + Bactoprenyl diphosphate | cytosol | 2.5.1.31 | - | -
rxn03907: CTP: 2-C-Methyl-D-erythritol 4-phosphate cytidylyltransferase | CTP + 2-C-methyl-D-erythritol4-phosphate <=> PPi + 4--cytidine5-diphospho-2-C-methyl-D-erythritol | cytosol | 2.7.7.60 | - | -
rxn03908: ATP: 4-(Cytidine 5'-diphospho)-2-C-methyl-D-erythritol | ATP + 4--cytidine5-diphospho-2-C-methyl-D-erythritol <=> ADP + 2-phospho-4--cytidine5-diphospho-2-C-methyl-D-erythritol | cytosol | 2.7.1.148 | - | -
rxn03910: 2-Phospho-4-(cytidine 5'-diphospho)-2-C-methyl-D-erythritol | CMP + 2-C-methyl-D-erythritol2-4-cyclodiphosphate => 2-phospho-4--cytidine5-diphospho-2-C-methyl-D-erythritol | cytosol | 4.6.1.12 | - | -
rxn03958: 1-Deoxy-D-xylulose-5-phosphate isomeroreductase | NADP + 2-C-methyl-D-erythritol4-phosphate <=> NADPH + H+ + 1-deoxy-D-xylulose5-phosphate | cytosol | 1.1.1.267 | - | -
rxn14070: (E)-4-hydroxy-3-methylbut-2-en-1-yl-diphosphate:oxidized ferredoxinoxidoreductase (hydrating) | 2-C-methyl-D-erythritol2-4-cyclodiphosphate + 2 Reducedferredoxin <=> H2O + 1-Hydroxy-2-methyl-2-butenyl 4-diphosphate + 2 Oxidizedferredoxin | cytosol | 1.17.7.1 | - | -
rxn04113: isopentenyl-diphosphate:NAD(P)+ oxidoreductase | NADPH + H+ + 1-Hydroxy-2-methyl-2-butenyl 4-diphosphate => H2O + NADP + Isopentenyldiphosphate | cytosol | 1.17.1.2 | - | -
rxn08352: 1-hydroxy-2-methyl-2-(E)-butenyl 4-diphosphate reductase (dmpp) | NADH + H+ + 1-Hydroxy-2-methyl-2-butenyl 4-diphosphate => H2O + NAD + DMAPP | cytosol | 1.17.1.2 | - | -